AGORA2 Staphylococcus epidermidis NIHLM049: Ubiquinone and other terpenoid-quinone biosynthesis
Organism: Staphylococcus epidermidis NIHLM049
25 reactions and 12 genes.

1. Chorismate pyruvate lyase, EC 4.1.3.40
   chorismate => 4-hydroxybenzoate + Pyruvate  (cytosol)

2. Hydroxybenzoate octaprenyltransferase, EC 2.5.1.39
   4-hydroxybenzoate + all-trans-Octaprenyl diphosphate => 3-Octaprenyl-4-hydroxybenzoate + Diphosphate  (cytosol)

3. Octaprenyl-hydroxybenzoate decarboxylase, EC 4.1.1.-
   3-Octaprenyl-4-hydroxybenzoate + proton => 2-Octaprenylphenol + Carbon dioxide  (cytosol)

4. 2-Octaprenylphenol hydroxylase (anaerobic)
   2-Octaprenylphenol + 2 ATP + 3 Water + Nicotinamide adenine dinucleotide => 2-Octaprenyl-6-hydroxyphenol + 2 ADP + 3 proton + Nicotinamide adenine dinucleotide - reduced + 2 hydrogenphosphate  (cytosol)

5. 2-octaprenyl-6-hydroxyphenol methylase, EC 2.1.1.222, 2.1.1.64
   2-Octaprenyl-6-hydroxyphenol + S-Adenosyl-L-methionine => 2-Octaprenyl-6-methoxyphenol + S-Adenosyl-L-homocysteine + proton  (cytosol)

6. 2-octaprenyl-6-methoxyphenol hydroxylase (anaerobic), EC 1.14.13.-
   2-Octaprenyl-6-methoxyphenol + 2 ATP + 3 Water + Nicotinamide adenine dinucleotide => 2-Octaprenyl-6-methoxy-1,4-benzoquinol + 2 ADP + 3 proton + Nicotinamide adenine dinucleotide - reduced + 2 hydrogenphosphate  (cytosol)

7. 2-Octaprenyl-6-methoxy-benzoquinol methylase, EC 2.1.1.201
   2-Octaprenyl-6-methoxy-1,4-benzoquinol + S-Adenosyl-L-methionine => 2-Octaprenyl-3-methyl-6-methoxy- 1,4-benzoquinol + S-Adenosyl-L-homocysteine + proton  (cytosol)

8. 2-Octaprenyl-3-methyl-6-methoxy-1,4-benzoquinol hydroxylase (anaerobic), EC 1.14.13.-
   2-Octaprenyl-3-methyl-6-methoxy- 1,4-benzoquinol + 2 ATP + 3 Water + Nicotinamide adenine dinucleotide => 2-Octaprenyl-3-methyl-5-hydroxy-6-methoxy-1,4-benzoquinol + 2 ADP + 3 proton + Nicotinamide adenine dinucleotide - reduced + 2 hydrogenphosphate  (cytosol)

9. 3-Dimethylubiquinonol 3-methyltransferase, EC 2.1.1.64
   2-Octaprenyl-3-methyl-5-hydroxy-6-methoxy-1,4-benzoquinol + S-Adenosyl-L-methionine => S-Adenosyl-L-homocysteine + proton + Ubiquinol-8  (cytosol)

10. S-adenosylmethione,2-demthylmenaquinone methyltransferase (menaquinone 7)
   S-Adenosyl-L-homocysteine + Menaquinol 7 + Nicotinamide adenine dinucleotide phosphate => 2-Demethylmenaquinone 7 + S-Adenosyl-L-methionine + Nicotinamide adenine dinucleotide phosphate - reduced  (cytosol)

11. 1,4-dihydroxy-2-naphthoate polyprenyltransferase, EC 2.5.1.74
   2-Demethylmenaquinone 7 + Carbon dioxide + Nicotinamide adenine dinucleotide - reduced + Diphosphate => 1,4-Dihydroxy-2-naphthoate + all-trans-Heptaprenyl diphosphate + Nicotinamide adenine dinucleotide  (cytosol)

12. 1,4-dihydroxy-2-naphthoate octaprenyltransferase (EC 2.5.1.74)
   1,4-Dihydroxy-2-naphthoate + Phytyl diphosphate <=> Carbon dioxide + Demethylphylloquinone + proton + Diphosphate  (cytosol)
   Genes: EQW00_RS08930

13. 1,4-dihydroxy-2-naphthoate octaprenyltransferase
   1,4-Dihydroxy-2-naphthoate + all-trans-Octaprenyl diphosphate => 2-Demethylmenaquinone 8 + Carbon dioxide + proton + Diphosphate  (cytosol)
   Genes: 979207.3.971.peg

14. S-adenosylmethione:2-demthylmenaquinone methyltransferase (menaquinone 8)
   2-Demethylmenaquinone 8 + S-Adenosyl-L-methionine <=> S-Adenosyl-L-homocysteine + proton + Menaquinone 8  (cytosol)
   Genes: 979207.3.1374.peg

15. 1,4-dihydroxy-2-naphthoate octaprenyltransferase, EC 2.5.1.74
   1,4-Dihydroxy-2-naphthoate + proton + all-trans-Octaprenyl diphosphate => 2-Demethylmenaquinol 8 + Carbon dioxide + Diphosphate  (cytosol)
   Genes: EQW00_RS08930

16. S-adenosylmethione:2-demthylmenaquinole methyltransferase (menaquinone 8), EC 2.1.1.163
   2-Demethylmenaquinol 8 + S-Adenosyl-L-methionine => S-Adenosyl-L-homocysteine + proton + Menaquinol 8  (cytosol)

17. 2 succinyl 6 hydroxy 2 4 cyclohexadiene 1 carboxylate synthase, EC 4.2.99.20, 2.2.1.9
   2-Oxoglutarate + proton + Isochorismate <=> 2-Succinyl-6-hydroxy-2,4-cyclohexadiene-1-carboxylate + Carbon dioxide + Pyruvate  (cytosol)

18. O-succinylbenzoate-CoA synthase, EC 4.2.1.-
   2-Succinyl-6-hydroxy-2,4-cyclohexadiene-1-carboxylate => Water + o-Succinylbenzoate  (cytosol)
   Genes: 979207.3.1668.peg

19. o-succinylbenzoate-CoA ligase, EC 6.2.1.26
   ATP + Coenzyme A + o-Succinylbenzoate => AMP + Diphosphate + O-Succinylbenzoyl-CoA  (cytosol)
   Genes: 979207.3.1669.peg

20. 1,4-dihydroxy-2-naphthoyl-CoA synthase
   proton + O-Succinylbenzoyl-CoA => 1,4-Dihydroxy-2-naphthoyl-CoA + Water  (cytosol)
   Genes: HMPREF9987_RS06705

21. 1,4-dihydroxy-2-naphthoyl-CoA hydrolase
   1,4-Dihydroxy-2-naphthoyl-CoA + Water => Coenzyme A + 1,4-Dihydroxy-2-naphthoate + proton  (cytosol)
   Genes: 979207.3.808.peg

22. naphthoate synthase, EC 4.1.3.36
   O-Succinylbenzoyl-CoA => Coenzyme A + 1,4-Dihydroxy-2-naphthoate  (cytosol)
   Genes: 979207.3.975.peg

23. isochorismate synthase, EC 5.4.99.6
   chorismate <=> Isochorismate  (cytosol)
   Genes: 979207.3.972.peg

24. 2-succinyl-5-enolpyruvyl-6-hydroxy-3-cyclohexene-1-carboxylic-acid synthase, EC 2.2.1.9
   2-Oxoglutarate + proton + Isochorismate => 2-Succinyl-5-enolpyruvyl-6-hydroxy-3-cyclohexene-1-carboxylate + Carbon dioxide  (cytosol)
   Genes: 979207.3.973.peg

25. 2-succinyl-6-hydroxy-2,4-cyclohexadiene-1-carboxylate synthase, EC 4.2.99.20
   2-Succinyl-5-enolpyruvyl-6-hydroxy-3-cyclohexene-1-carboxylate => 2-Succinyl-6-hydroxy-2,4-cyclohexadiene-1-carboxylate + Pyruvate  (cytosol)
   Genes: 979207.3.974.peg or 979207.3.1237.peg

Genes: 979207.3.1374.peg, EQW00_RS08930, 979207.3.971.peg, HMPREF9987_RS06705, 979207.3.972.peg, 979207.3.808.peg, 979207.3.975.peg, 979207.3.973.peg, 979207.3.974.peg, 979207.3.1237.peg, 979207.3.1669.peg, 979207.3.1668.peg